One subsystem of 411485.10 (emmamglass/ProbioticsAndWomensHealth), a genome-scale metabolic model of Faecalibacterium prausnitzii M21/2: 10 reactions and 12 genes.
The model file names no subsystems; reactions are grouped by the subsystem or pathway that their identifiers have in BiGG, VMH, KEGG or MetaCyc, so a group may be only a fragment of its pathway.
The model names genes by KEGG entries, such as bco:Bcell_4192. These are probably homologs, not this organism's own genes.

1. 5-amino-6-(5-phosphoribitylamino)uracil phosphatase, EC 3.1.3.-, 3.1.3.104
   5-Amino-6--5-phosphoribitylaminouracil + H2O → 4--1-D-Ribitylamino-5-aminouracil + Phosphate  (cytosol)
   Genes: bco:Bcell_4192 or paej:H70737_25540 or erm:EYR00_04730 or prd:F7984_04765 or gtm:GT3921_09230

2. 5-amino-6-(D-ribitylamino)uracil butanedionetransferase, EC 2.5.1.78
   3-4-dihydroxy-2-butanone4-phosphate + 4--1-D-Ribitylamino-5-aminouracil → 2 H2O + Phosphate + H+ + 6-7-Dimethyl-8--1-D-ribityllumazine  (cytosol)
   Genes: fpa:FPR_16300

3. 6,7-Dimethyl-8-(1-D-ribityl)lumazine:6,7-dimethyl-8-(1-D-ribityl), EC 2.5.1.9
   2 6-7-Dimethyl-8--1-D-ribityllumazine + H+ → Riboflavin + 4--1-D-Ribitylamino-5-aminouracil  (cytosol)
   Genes: obj:EIO64_04890

4. ATP:riboflavin 5'-phosphotransferase, EC 2.7.1.26
   Riboflavin + ATP ⇌ ADP + FMN  (cytosol)
   Genes: fpa:FPR_25850 or sbr:SY1_23010

5. ATP:FMN adenylyltransferase, EC 2.7.7.2
   ATP + FMN → PPi + FAD  (cytosol)
   Genes: fpa:FPR_25850 or sbr:SY1_23010

6. Fmn Hydrolase, EC 3.1.3.-, 3.1.3.102, 3.1.3.2
   H2O + FMN → Phosphate + H+ + Riboflavin  (cytosol)
   Genes: erm:EYR00_04730

7. GTP 7,8-8,9-dihydrolase (diphosphate-forming), EC 3.5.4.25
   3 H2O + GTP → 2,5-Diamino-6-(5'-phosphoribosylamino)-4-pyrimidineone + PPi + Formate + 3 H+  (cytosol)
   Genes: pgb:H744_1c1221 or fpa:FPR_16310

8. 2,5-Diamino-6-hydroxy-4-(5-phosphoribosylamino)-pyrimidine 2-aminohydrolase, EC 3.5.4.26
   H2O + H+ + 2,5-Diamino-6-(5'-phosphoribosylamino)-4-pyrimidineone → 5-Amino-6--5-phosphoribosylaminouracil + NH3  (cytosol)
   Genes: fpa:FPR_16330

9. 5-Amino-6-(5-Phosphoribitylamino)Uracil:Nadp+ 1'-Oxidoreductase, EC 1.1.1.193
   NADP + 5-Amino-6--5-phosphoribitylaminouracil ⇌ NADPH + H+ + 5-Amino-6--5-phosphoribosylaminouracil  (cytosol)
   Genes: fpa:FPR_16330

10. 3,4-Dihydroxy-2-butanone 4-phosphate synthase, EC 4.1.99.12
   D-Ribulose5-phosphate → Formate + H+ + 3-4-dihydroxy-2-butanone4-phosphate  (cytosol)
   Genes: fpa:FPR_16310

Genes: bco:Bcell_4192, paej:H70737_25540, erm:EYR00_04730, prd:F7984_04765, gtm:GT3921_09230, fpa:FPR_25850, sbr:SY1_23010, pgb:H744_1c1221, fpa:FPR_16310, obj:EIO64_04890, fpa:FPR_16300, fpa:FPR_16330

Subsystem: Riboflavin metabolism